One subsystem of KBase model GCF_000307165.1, a genome-scale metabolic model of Amphibacillus xylanus NBRC 15112: 48 reactions and 40 genes.
The model file names no subsystems; reactions are grouped by the subsystem or pathway that their identifiers have in BiGG, VMH, KEGG or MetaCyc, so a group may be only a fragment of its pathway.

reaction | equation | compartment | EC | gene rule | PMID
L-methionine R-oxide transport via ABC system | H2O [cytosol] + ATP [cytosol] + L-methionine R-oxide [extracellular space] → ADP [cytosol] + Phosphate [cytosol] + H+ [cytosol] + L-methionine R-oxide [cytosol] | several | - | AXY_RS04220 and AXY_RS04225 and AXY_RS11570 and AXY_RS11565 | -
Lead (Pb+2) ABC transporter | H2O [cytosol] + ATP [cytosol] + Pb [cytosol] → ADP [cytosol] + Phosphate [cytosol] + H+ [cytosol] + Pb [extracellular space] | several | - | AXY_RS00875 and AXY_RS10810 and AXY_RS02890 and AXY_RS10910 | -
oligopeptide-transporting ATPase | H2O [cytosol] + ATP [cytosol] + L-alanylglycine [extracellular space] → ADP [cytosol] + Phosphate [cytosol] + H+ [cytosol] + L-alanylglycine [cytosol] | several | 3.6.3.23, 3.A.1.5.- | (AXY_RS00130 and AXY_RS09915 and AXY_RS09120) or (AXY_RS09110 and AXY_RS00140) or (AXY_RS00125 and AXY_RS09125) or AXY_RS09930 or (AXY_RS00145 and AXY_RS09105) | -
Dipeptide transport via ABC system (ala-thr) | H2O [cytosol] + ATP [cytosol] + ala-L-Thr-L [extracellular space] → ADP [cytosol] + Phosphate [cytosol] + H+ [cytosol] + ala-L-Thr-L [cytosol] | several | 3.A.1.5.- | (AXY_RS00130 and AXY_RS09915 and AXY_RS09120) or (AXY_RS09110 and AXY_RS00140) or (AXY_RS00125 and AXY_RS09125) or AXY_RS09930 or (AXY_RS00145 and AXY_RS09105) | -
Dipeptide transport via ABC system (ala-glu) | H2O [cytosol] + ATP [cytosol] + ala-L-glu-L [extracellular space] → ADP [cytosol] + Phosphate [cytosol] + H+ [cytosol] + ala-L-glu-L [cytosol] | several | 3.A.1.5.- | (AXY_RS00130 and AXY_RS09915 and AXY_RS09120) or (AXY_RS09110 and AXY_RS00140) or (AXY_RS00125 and AXY_RS09125) or AXY_RS09930 or (AXY_RS00145 and AXY_RS09105) | -
salicin transport via PEP:Pyr PTS | Phosphoenolpyruvate [cytosol] + Salicin [extracellular space] ⇌ Pyruvate [cytosol] + Salicin-6P [cytosol] | several | - | AXY_RS09285 and AXY_RS08790 and AXY_RS02865 | -
Branched chain amino acid:H+ symporter (Leucine) | H+ [extracellular space] + L-Leucine [extracellular space] ⇌ H+ [cytosol] + L-Leucine [cytosol] | several | - | AXY_RS11775 | -
chromate transport out via proton antiport | H+ [extracellular space] + chromate [cytosol] ⇌ H+ [cytosol] + chromate [extracellular space] | several | 2.A.51.-.- | AXY_RS06770 | -
oligopeptide-transporting ATPase | H2O [cytosol] + ATP [cytosol] + Cys-Gly [extracellular space] → ADP [cytosol] + Phosphate [cytosol] + H+ [cytosol] + Cys-Gly [cytosol] | several | 3.6.3.23, 3.A.1.5.- | (AXY_RS00130 and AXY_RS09915 and AXY_RS09120) or (AXY_RS09110 and AXY_RS00140) or (AXY_RS00125 and AXY_RS09125) or AXY_RS09930 or (AXY_RS00145 and AXY_RS09105) | -
oligopeptide-transporting ATPase | H2O [cytosol] + ATP [cytosol] + Gly-Met [extracellular space] → ADP [cytosol] + Phosphate [cytosol] + H+ [cytosol] + Gly-Met [cytosol] | several | 3.6.3.23, 3.A.1.5.- | (AXY_RS00130 and AXY_RS09915 and AXY_RS09120) or (AXY_RS09110 and AXY_RS00140) or (AXY_RS00125 and AXY_RS09125) or AXY_RS09930 or (AXY_RS00145 and AXY_RS09105) | -
oligopeptide-transporting ATPase | H2O [cytosol] + ATP [cytosol] + ala-L-asp-L [extracellular space] → ADP [cytosol] + Phosphate [cytosol] + H+ [cytosol] + ala-L-asp-L [cytosol] | several | 3.6.3.23, 3.A.1.5.- | (AXY_RS00130 and AXY_RS09915 and AXY_RS09120) or (AXY_RS09110 and AXY_RS00140) or (AXY_RS00125 and AXY_RS09125) or AXY_RS09930 or (AXY_RS00145 and AXY_RS09105) | -
Branched chain amino acid:H+ symporter (Isoleucine) | H+ [extracellular space] + L-Isoleucine [extracellular space] ⇌ H+ [cytosol] + L-Isoleucine [cytosol] | several | - | AXY_RS11775 | -
Gly-Phe ABC transporters | H2O [cytosol] + ATP [cytosol] + Gly-Phe [extracellular space] → ADP [cytosol] + Phosphate [cytosol] + H+ [cytosol] + Gly-Phe [cytosol] | several | 3.A.1.5.- | (AXY_RS00130 and AXY_RS09915 and AXY_RS09120) or (AXY_RS09110 and AXY_RS00140) or (AXY_RS00125 and AXY_RS09125) or AXY_RS09930 or (AXY_RS00145 and AXY_RS09105) | -
Butyro-betaine ABC transport | H2O [cytosol] + ATP [cytosol] + Butyro-betaine [extracellular space] → ADP [cytosol] + Phosphate [cytosol] + H+ [cytosol] + Butyro-betaine [cytosol] | several | - | AXY_RS03715 and AXY_RS03720 and AXY_RS03725 | -
Gly-Cys ABC transporters | H2O [cytosol] + ATP [cytosol] + Gly-Cys [extracellular space] → ADP [cytosol] + Phosphate [cytosol] + H+ [cytosol] + Gly-Cys [cytosol] | several | 3.A.1.5.- | (AXY_RS00130 and AXY_RS09915 and AXY_RS09120) or (AXY_RS09110 and AXY_RS00140) or (AXY_RS00125 and AXY_RS09125) or AXY_RS09930 or (AXY_RS00145 and AXY_RS09105) | -
oligopeptide-transporting ATPase | H2O [cytosol] + ATP [cytosol] + Gly-Gln [extracellular space] → ADP [cytosol] + Phosphate [cytosol] + H+ [cytosol] + Gly-Gln [cytosol] | several | 3.6.3.23, 3.A.1.5.- | (AXY_RS00130 and AXY_RS09915 and AXY_RS09120) or (AXY_RS09110 and AXY_RS00140) or (AXY_RS00125 and AXY_RS09125) or AXY_RS09930 or (AXY_RS00145 and AXY_RS09105) | -
riboflavin transport in via proton symport | H+ [extracellular space] + Riboflavin [extracellular space] ⇌ H+ [cytosol] + Riboflavin [cytosol] | several | - | AXY_RS04440 | -
glycine reversible transport via sodium symport | Glycine [extracellular space] + Na+ [extracellular space] ⇌ Glycine [cytosol] + Na+ [cytosol] | several | - | AXY_RS04570 | -
Mg2+-importing ATPase | H2O [cytosol] + ATP [cytosol] + Mg [extracellular space] → ADP [cytosol] + Phosphate [cytosol] + H+ [cytosol] + Mg [cytosol] | several | 3.6.3.2, 7.2.2.m | - | -
monosaccharide-transporting ATPase | H2O [cytosol] + ATP [cytosol] + Thyminose [extracellular space] → ADP [cytosol] + Phosphate [cytosol] + H+ [cytosol] + Thyminose [cytosol] | several | 3.6.3.17 | AXY_RS09880 and AXY_RS09885 and AXY_RS09890 and AXY_RS09895 and AXY_RS03540 | -
L-tryptophan transport in via proton symport | L-Tryptophan [extracellular space] + H+ [extracellular space] ⇌ L-Tryptophan [cytosol] + H+ [cytosol] | several | 2.A.3.1.- | AXY_RS03825 | -
Gly-Try ABC transporters | H2O [cytosol] + ATP [cytosol] + Gly-Tyr [extracellular space] → ADP [cytosol] + Phosphate [cytosol] + H+ [cytosol] + Gly-Tyr [cytosol] | several | 3.A.1.5.- | (AXY_RS00130 and AXY_RS09915 and AXY_RS09120) or (AXY_RS09110 and AXY_RS00140) or (AXY_RS00125 and AXY_RS09125) or AXY_RS09930 or (AXY_RS00145 and AXY_RS09105) | -
arsenobetaine transport in via ABC system | H2O [cytosol] + ATP [cytosol] + ARSENOBETAINE [extracellular space] → ADP [cytosol] + Phosphate [cytosol] + H+ [cytosol] + ARSENOBETAINE [cytosol] | several | - | AXY_RS03715 and AXY_RS03720 and AXY_RS03725 | -
L-methionine S-oxide transport via ABC system | H2O [cytosol] + ATP [cytosol] + L-Methionine S-oxide [extracellular space] → ADP [cytosol] + Phosphate [cytosol] + H+ [cytosol] + L-Methionine S-oxide [cytosol] | several | - | AXY_RS11565 and AXY_RS04220 and AXY_RS04225 and AXY_RS11570 | -
oligopeptide-transporting ATPase | H2O [cytosol] + ATP [cytosol] + Ala-Leu [extracellular space] → ADP [cytosol] + Phosphate [cytosol] + H+ [cytosol] + Ala-Leu [cytosol] | several | 3.6.3.23, 3.A.1.5.- | (AXY_RS00130 and AXY_RS09915 and AXY_RS09120) or (AXY_RS09110 and AXY_RS00140) or (AXY_RS00125 and AXY_RS09125) or AXY_RS09930 or (AXY_RS00145 and AXY_RS09105) | -
ethanolamine transport in/out via proton symport | H+ [extracellular space] + Aminoethanol [extracellular space] ⇌ H+ [cytosol] + Aminoethanol [cytosol] | several | 2.A.3.5.- | AXY_RS10090 | -
oligopeptide-transporting ATPase | H2O [cytosol] + ATP [cytosol] + gly-asp-L [extracellular space] → ADP [cytosol] + Phosphate [cytosol] + H+ [cytosol] + gly-asp-L [cytosol] | several | 3.6.3.23 | (AXY_RS00130 and AXY_RS09915 and AXY_RS09120) or (AXY_RS09110 and AXY_RS00140) or (AXY_RS00125 and AXY_RS09125) or AXY_RS09930 or (AXY_RS00145 and AXY_RS09105) | -
Hypoxanthine ion-coupled transport | H+ [extracellular space] + HYXN [extracellular space] ⇌ H+ [cytosol] + HYXN [cytosol] | several | - | AXY_RS02295 | -
Dipeptide transport via ABC system (gly-pro-L) | H2O [cytosol] + ATP [cytosol] + gly-pro-L [extracellular space] → ADP [cytosol] + Phosphate [cytosol] + H+ [cytosol] + gly-pro-L [cytosol] | several | 3.A.1.5.- | (AXY_RS00130 and AXY_RS09915 and AXY_RS09120) or (AXY_RS09110 and AXY_RS00140) or (AXY_RS00125 and AXY_RS09125) or AXY_RS09930 or (AXY_RS00145 and AXY_RS09105) | -
sulfate transport in via proton symport | Sulfate [extracellular space] + H+ [extracellular space] ⇌ Sulfate [cytosol] + H+ [cytosol] | several | 2.A.53.-.- | AXY_RS11755 | -
D-ribose transport out via ABC system | H2O [cytosol] + ATP [cytosol] + D-Ribose [cytosol] → ADP [cytosol] + Phosphate [cytosol] + H+ [cytosol] + D-Ribose [extracellular space] | several | 3.A.1.2.- | AXY_RS09880 and AXY_RS09885 and AXY_RS09890 and AXY_RS09895 and AXY_RS03540 | -
Gly-Leu ABC transporters | H2O [cytosol] + ATP [cytosol] + Gly-Leu [extracellular space] → ADP [cytosol] + Phosphate [cytosol] + H+ [cytosol] + Gly-Leu [cytosol] | several | 3.A.1.5.- | (AXY_RS00130 and AXY_RS09915 and AXY_RS09120) or (AXY_RS09110 and AXY_RS00140) or (AXY_RS00125 and AXY_RS09125) or AXY_RS09930 or (AXY_RS00145 and AXY_RS09105) | -
Biotin ABC transporter | H2O [cytosol] + ATP [cytosol] + BIOT [extracellular space] → ADP [cytosol] + Phosphate [cytosol] + H+ [cytosol] + BIOT [cytosol] | several | - | AXY_RS04400 | -
O2 transport via diffusion | O2 [extracellular space] ⇌ O2 [cytosol] | several | - | - | -
Dipeptide transport via ABC system (gly-glu) | H2O [cytosol] + ATP [cytosol] + gly-glu-L [extracellular space] → ADP [cytosol] + Phosphate [cytosol] + H+ [cytosol] + gly-glu-L [cytosol] | several | - | (AXY_RS00130 and AXY_RS09915 and AXY_RS09120) or (AXY_RS09110 and AXY_RS00140) or (AXY_RS00125 and AXY_RS09125) or AXY_RS09930 or (AXY_RS00145 and AXY_RS09105) | -
L-valine transport in via proton symport | H+ [extracellular space] + L-Valine [extracellular space] ⇌ H+ [cytosol] + L-Valine [cytosol] | several | - | AXY_RS11775 | -
oligopeptide-transporting ATPase | H2O [cytosol] + ATP [cytosol] + Ala-Gln [extracellular space] → ADP [cytosol] + Phosphate [cytosol] + H+ [cytosol] + Ala-Gln [cytosol] | several | 3.6.3.23, 3.A.1.5.- | (AXY_RS00130 and AXY_RS09915 and AXY_RS09120) or (AXY_RS09110 and AXY_RS00140) or (AXY_RS00125 and AXY_RS09125) or AXY_RS09930 or (AXY_RS00145 and AXY_RS09105) | -
Uracil permease | H+ [extracellular space] + Uracil [extracellular space] ⇌ H+ [cytosol] + Uracil [cytosol] | several | 2.A.40.-.- | AXY_RS07985 | -
Dipeptide transport via ABC system (met-ala) | H2O [cytosol] + ATP [cytosol] + met-L-ala-L [extracellular space] → ADP [cytosol] + Phosphate [cytosol] + H+ [cytosol] + met-L-ala-L [cytosol] | several | 3.A.1.5.- | (AXY_RS00130 and AXY_RS09915 and AXY_RS09120) or (AXY_RS09110 and AXY_RS00140) or (AXY_RS00125 and AXY_RS09125) or AXY_RS09930 or (AXY_RS00145 and AXY_RS09105) | -
Dipeptide transport via ABC system (gly-asn) | H2O [cytosol] + ATP [cytosol] + gly-asn-L [extracellular space] → ADP [cytosol] + Phosphate [cytosol] + H+ [cytosol] + gly-asn-L [cytosol] | several | 3.A.1.5.- | (AXY_RS00130 and AXY_RS09915 and AXY_RS09120) or (AXY_RS09110 and AXY_RS00140) or (AXY_RS00125 and AXY_RS09125) or AXY_RS09930 or (AXY_RS00145 and AXY_RS09105) | -
oligopeptide-transporting ATPase | H2O [cytosol] + ATP [cytosol] + Ala-His [extracellular space] → ADP [cytosol] + Phosphate [cytosol] + H+ [cytosol] + Ala-His [cytosol] | several | 3.6.3.23, 3.A.1.5.- | (AXY_RS00130 and AXY_RS09915 and AXY_RS09120) or (AXY_RS09110 and AXY_RS00140) or (AXY_RS00125 and AXY_RS09125) or AXY_RS09930 or (AXY_RS00145 and AXY_RS09105) | -
CO2 transporter via diffusion | CO2 [extracellular space] ⇌ CO2 [cytosol] | several | - | - | -
chlorideion transport out via diffusion | Cl- [extracellular space] → Cl- [cytosol] | several | - | - | -
Ammonia transport via diffusion | NH3 [extracellular space] → NH3 [cytosol] | several | - | - | -
cobalt transport in/out via permease (no H+) | Co2+ [extracellular space] → Co2+ [cytosol] | several | - | - | -
transport of 4-hydroxybenzyl alcohol [extraorganism-cytosol](passive) | 4-Hydroxy-benzylalcohol [cytosol] → 4-Hydroxy-benzylalcohol [extracellular space] | several | - | - | -
Copper transport via ABC system | H2O [cytosol] + ATP [cytosol] + Cu2+ [extracellular space] → ADP [cytosol] + Phosphate [cytosol] + Cu2+ [cytosol] + H+ [cytosol] | several | - | AXY_RS03680 and AXY_RS10910 and AXY_RS02890 and AXY_RS00875 and AXY_RS10810 | -
Copper-transporting ATPase | H2O [cytosol] + ATP [cytosol] + Cu2+ [cytosol] → ADP [cytosol] + Phosphate [cytosol] + Cu2+ [extracellular space] + H+ [cytosol] | several | 3.6.3.-, 3.6.3.4, 3.A.3.-.- | AXY_RS03680 and AXY_RS10910 and AXY_RS02890 and AXY_RS00875 and AXY_RS10810 | -

Genes: AXY_RS04220, AXY_RS04225, AXY_RS11570, AXY_RS11565, AXY_RS00875, AXY_RS10810, AXY_RS02890, AXY_RS10910, AXY_RS00130, AXY_RS09915, AXY_RS09120, AXY_RS09110, AXY_RS00140, AXY_RS00125, AXY_RS09125, AXY_RS09930, AXY_RS00145, AXY_RS09105, AXY_RS09285, AXY_RS08790, AXY_RS02865, AXY_RS03680, AXY_RS11775, AXY_RS06770, AXY_RS03715, AXY_RS03720, AXY_RS03725, AXY_RS04440, AXY_RS04570, AXY_RS09880, AXY_RS09885, AXY_RS09890, AXY_RS09895, AXY_RS03540, AXY_RS03825, AXY_RS10090, AXY_RS02295, AXY_RS11755, AXY_RS04400, AXY_RS07985

Subsystem: Transport